Pathway: 2-Oxocarboxylic acid metabolism - Noviherbaspirillum sp. UKPF54
KEGG pathway nok01210
Organism: Noviherbaspirillum sp. UKPF54 (Prokaryotes > Bacteria > Betaproteobacteria > Noviherbaspirillum)
Projected from a reference pathway through KEGG orthologs, so not all of it need apply to this organism.
Class: Pathway map

2-Oxocarboxylic acids, also called 2-oxo acids and alpha-keto acids, are the most elementary set of metabolites that includes pyruvate (2-oxopropanoate), 2-oxobutanoate, oxaloacetate (2-oxosuccinate) and 2-oxoglutarate. This diagram illustrates the architecture of chain extension and modification reaction modules for 2-oxocarboxylic acids. The chain extension module RM001 is a tricarboxylic pathway where acetyl-CoA derived carbon is used to extend the chain length by one. The chain modification modules RM002 (including RM032) and RM033, together with a reductive amination step (RC00006 or RC00036), generate basic and branched-chain amino acids, respectively. The modification module RM030 is used in the biosynthesis of glucosinolates, a class of plant secondary metabolites, for conversion to oxime followed by addition of thio-glucose moiety. Furthermore, the chain extension from 2-oxoadipate to 2-oxosuberate is followed by coenzyme B biosynthesis in methonogenic archaea.

Valine/isoleucine biosynthesis, pyruvate => valine / 2-oxobutanoate => isoleucine (module M00019, complete in this genome)
1) Pyruvate => (S)-2-Acetolactate. (S)-2-Acetolactate + CO2 <=> 2 Pyruvate (R00226, EC 2.2.1.6). Catalysed by acetolactate synthase I/II/III large subunit: FAY22_08235, FAY22_10070; acetolactate synthase I/III small subunit: ilvN (FAY22_10065).
2) (S)-2-Acetolactate <=> 3-Hydroxy-3-methyl-2-oxobutanoic acid (R05071, EC 1.1.1.86). Catalysed by ketol-acid reductoisomerase: ilvC (FAY22_10060).
3) 3-Hydroxy-3-methyl-2-oxobutanoic acid => (R)-2,3-Dihydroxy-3-methylbutanoate. (R)-2,3-Dihydroxy-3-methylbutanoate + NADP+ <=> 3-Hydroxy-3-methyl-2-oxobutanoic acid + NADPH + H+ (R04440, EC 1.1.1.86). Catalysed by ketol-acid reductoisomerase: ilvC.
  Alternative to steps 2-3: (S)-2-Acetolactate => (R)-2,3-Dihydroxy-3-methylbutanoate. (R)-2,3-Dihydroxy-3-methylbutanoate + NADP+ <=> (S)-2-Acetolactate + NADPH + H+ (R04439, EC 1.1.1.86). Catalysed by ketol-acid reductoisomerase: ilvC.
4) (R)-2,3-Dihydroxy-3-methylbutanoate => 3-Methyl-2-oxobutanoic acid. (R)-2,3-Dihydroxy-3-methylbutanoate <=> 3-Methyl-2-oxobutanoic acid + H2O (R04441, EC 4.2.1.9). Catalysed by dihydroxy-acid dehydratase: ilvD (FAY22_12050).
5) 3-Methyl-2-oxobutanoic acid <=> L-Valine. L-Valine + 2-Oxoglutarate <=> 3-Methyl-2-oxobutanoic acid + L-Glutamate (R01214, EC 2.6.1.42). Catalysed by branched-chain amino acid aminotransferase: FAY22_12860.
6) New starting compound: 2-Oxobutanoate => (S)-2-Aceto-2-hydroxybutanoate. Pyruvate + 2-Oxobutanoate <=> (S)-2-Aceto-2-hydroxybutanoate + CO2 (R08648, EC 2.2.1.6). Catalysed by acetolactate synthase I/II/III large subunit: FAY22_08235, FAY22_10070; acetolactate synthase I/III small subunit: ilvN.
7) (S)-2-Aceto-2-hydroxybutanoate <=> (R)-3-Hydroxy-3-methyl-2-oxopentanoate (R05069, EC 1.1.1.86). Catalysed by ketol-acid reductoisomerase: ilvC.
8) (R)-3-Hydroxy-3-methyl-2-oxopentanoate => (R)-2,3-Dihydroxy-3-methylpentanoate. (R)-2,3-Dihydroxy-3-methylpentanoate + NADP+ <=> (R)-3-Hydroxy-3-methyl-2-oxopentanoate + NADPH + H+ (R05068, EC 1.1.1.86). Catalysed by ketol-acid reductoisomerase: ilvC.
9) (R)-2,3-Dihydroxy-3-methylpentanoate => (S)-3-Methyl-2-oxopentanoic acid. (R)-2,3-Dihydroxy-3-methylpentanoate <=> (S)-3-Methyl-2-oxopentanoic acid + H2O (R05070, EC 4.2.1.9). Catalysed by dihydroxy-acid dehydratase: ilvD.
10) (S)-3-Methyl-2-oxopentanoic acid <=> L-Isoleucine. L-Isoleucine + 2-Oxoglutarate <=> (S)-3-Methyl-2-oxopentanoic acid + L-Glutamate (R02199, EC 2.6.1.42). Catalysed by branched-chain amino acid aminotransferase: FAY22_12860.

Citrate cycle, first carbon oxidation, oxaloacetate => 2-oxoglutarate (module M00010, complete in this genome)
1) Oxaloacetate + Acetyl-CoA => Citrate. Citrate + CoA <=> Acetyl-CoA + H2O + Oxaloacetate (R00351, EC 2.3.3.1, 2.3.3.5). Catalysed by citrate synthase: gltA (FAY22_09730); 2-methylcitrate synthase: prpC (FAY22_11160).
2) Citrate => Isocitrate. Citrate <=> cis-Aconitate + H2O (R01325, EC 4.2.1.3). Catalysed by aconitate hydratase: acnA (FAY22_09780); aconitate hydratase 2 / 2-methylisocitrate dehydratase: acnB (FAY22_08190). Then: Isocitrate <=> cis-Aconitate + H2O (R01900, EC 4.2.1.3). Catalysed by aconitate hydratase: acnA; aconitate hydratase 2 / 2-methylisocitrate dehydratase: acnB. Alternatively: Citrate <=> Isocitrate (R01324, EC 4.2.1.3). Catalysed by aconitate hydratase: acnA; aconitate hydratase 2 / 2-methylisocitrate dehydratase: acnB.
3) Isocitrate => 2-Oxoglutarate. Isocitrate + NADP+ <=> Oxalosuccinate + NADPH + H+ (R01899, EC 1.1.1.42). Catalysed by isocitrate dehydrogenase: FAY22_02960. Then: Oxalosuccinate <=> 2-Oxoglutarate + CO2 (R00268, EC 1.1.1.42). Catalysed by isocitrate dehydrogenase: FAY22_02960. Alternatively: Isocitrate + NADP+ <=> 2-Oxoglutarate + CO2 + NADPH + H+ (R00267, EC 1.1.1.42). Catalysed by isocitrate dehydrogenase: FAY22_02960.

Ornithine biosynthesis, glutamate => ornithine (module M00028, complete in this genome)
1) L-Glutamate => N-Acetyl-L-glutamate. Acetyl-CoA + L-Glutamate <=> CoA + N-Acetyl-L-glutamate (R00259, EC 2.3.1.1). Catalysed by glutamate N-acetyltransferase / amino-acid N-acetyltransferase: argJ (FAY22_13765); amino-acid N-acetyltransferase: FAY22_04655.
2) N-Acetyl-L-glutamate => N-Acetyl-L-glutamate 5-phosphate. ATP + N-Acetyl-L-glutamate <=> ADP + N-Acetyl-L-glutamate 5-phosphate (R02649, EC 2.7.2.8). Catalysed by acetylglutamate kinase: argB (FAY22_15095).
3) N-Acetyl-L-glutamate 5-phosphate => N-Acetyl-L-glutamate 5-semialdehyde. N-Acetyl-L-glutamate 5-semialdehyde + Orthophosphate + NADP+ <=> N-Acetyl-L-glutamate 5-phosphate + NADPH + H+ (R03443, EC 1.2.1.38). Catalysed by N-acetyl-gamma-glutamyl-phosphate reductase: FAY22_21480.
4) N-Acetyl-L-glutamate 5-semialdehyde => N-Acetylornithine. N-Acetylornithine + 2-Oxoglutarate <=> N-Acetyl-L-glutamate 5-semialdehyde + L-Glutamate (R02283, EC 2.6.1.11). Catalysed by acetylornithine/N-succinyldiaminopimelate aminotransferase: FAY22_11970.
5) N-Acetylornithine => L-Ornithine. N-Acetylornithine + L-Glutamate <=> L-Ornithine + N-Acetyl-L-glutamate (R02282, EC 2.3.1.35). Catalysed by glutamate N-acetyltransferase / amino-acid N-acetyltransferase: argJ.

Leucine biosynthesis, 2-oxoisovalerate => 2-oxoisocaproate (module M00432, complete in this genome)
1) 3-Methyl-2-oxobutanoic acid + Acetyl-CoA => alpha-Isopropylmalate. alpha-Isopropylmalate + CoA <=> Acetyl-CoA + 3-Methyl-2-oxobutanoic acid + H2O (R01213, EC 2.3.3.13). Catalysed by 2-isopropylmalate synthase: leuA (FAY22_04770), FAY22_10045.
2) alpha-Isopropylmalate => (2R,3S)-3-Isopropylmalate. alpha-Isopropylmalate <=> 2-Isopropylmaleate + H2O (R03968, EC 4.2.1.33). Catalysed by 3-isopropylmalate/(R)-2-methylmalate dehydratase large subunit: leuC (FAY22_10300); 3-isopropylmalate/(R)-2-methylmalate dehydratase small subunit: leuD (FAY22_10290). Then: (2R,3S)-3-Isopropylmalate <=> 2-Isopropylmaleate + H2O (R04001, EC 4.2.1.33). Catalysed by 3-isopropylmalate/(R)-2-methylmalate dehydratase large subunit: leuC; 3-isopropylmalate/(R)-2-methylmalate dehydratase small subunit: leuD.
3) (2R,3S)-3-Isopropylmalate => 4-Methyl-2-oxopentanoate. (2R,3S)-3-Isopropylmalate + NAD+ <=> (2S)-2-Isopropyl-3-oxosuccinate + NADH + H+ (R04426, EC 1.1.1.85). Catalysed by 3-isopropylmalate dehydrogenase: leuB (FAY22_10285). Then: 4-Methyl-2-oxopentanoate + CO2 <=> (2S)-2-Isopropyl-3-oxosuccinate (R01652). Non-enzymatic.

Isoleucine biosynthesis, pyruvate => 2-oxobutanoate (module M00535, partly present)
1) Pyruvate => (R)-2-Methylmalate. Reaction R07399. No gene is listed for this step.
2) (R)-2-Methylmalate => 2-Methylmaleate. (R)-2-Methylmalate <=> 2-Methylmaleate + H2O (R03896, EC 4.2.1.35). Catalysed by 3-isopropylmalate/(R)-2-methylmalate dehydratase large subunit: leuC; 3-isopropylmalate/(R)-2-methylmalate dehydratase small subunit: leuD.
3) 2-Methylmaleate => D-erythro-3-Methylmalate. 2-Methylmaleate + H2O <=> D-erythro-3-Methylmalate (R03898, EC 4.2.1.35). Catalysed by 3-isopropylmalate/(R)-2-methylmalate dehydratase large subunit: leuC; 3-isopropylmalate/(R)-2-methylmalate dehydratase small subunit: leuD.
4) D-erythro-3-Methylmalate => 2-Oxobutanoate. 2-Oxobutanoate + CO2 + NADH + H+ <=> D-erythro-3-Methylmalate + NAD+ (R00994, EC 1.1.1.85). Catalysed by 3-isopropylmalate dehydrogenase: leuB.

Further reactions
  L-Aspartate => 4-Phospho-L-aspartate. ATP + L-Aspartate <=> ADP + 4-Phospho-L-aspartate (R00480, EC 2.7.2.4). Catalysed by aspartate kinase: FAY22_09485.
  4-Phospho-L-aspartate => L-Aspartate 4-semialdehyde. L-Aspartate 4-semialdehyde + Orthophosphate + NADP+ <=> 4-Phospho-L-aspartate + NADPH + H+ (R02291, EC 1.2.1.11). Catalysed by aspartate-semialdehyde dehydrogenase: asd (FAY22_10280).
  2-Oxoglutarate <=> L-Glutamate. L-Alanine + 2-Oxoglutarate <=> Pyruvate + L-Glutamate (R00258, EC 2.6.1.2). Catalysed by alanine-synthesizing transaminase: FAY22_05350.
  2-Oxoglutarate => Succinyl-CoA. 2-Oxoglutarate + CoA + NAD+ <=> Succinyl-CoA + CO2 + NADH + H+ (R08549, EC 1.2.1.105). Catalysed by 2-oxoglutarate dehydrogenase E1 component: FAY22_09725; dihydrolipoyl dehydrogenase: lpdA (FAY22_09715), lpdA (FAY22_11975), FAY22_16550; 2-oxoglutarate dehydrogenase E2 component (dihydrolipoamide succinyltransferase): odhB (FAY22_09720).
  2-Oxoadipate => Glutaryl-CoA. 2-Oxoadipate + CoA + NAD+ <=> Glutaryl-CoA + CO2 + NADH + H+ (R01933, EC 1.2.1.-). Catalysed by dihydrolipoyl dehydrogenase: lpdA, FAY22_16550; 2-oxoglutarate dehydrogenase E2 component (dihydrolipoamide succinyltransferase): odhB.
  2-Oxoadipate <=> L-2-Aminoadipate. L-2-Aminoadipate + 2-Oxoglutarate <=> 2-Oxoadipate + L-Glutamate (R01939, EC 2.6.1.39). Catalysed by 2-aminoadipate transaminase: FAY22_11780.
  Pyruvate => Acetyl-CoA. Pyruvate + CoA + NAD+ <=> Acetyl-CoA + CO2 + NADH + H+ (R00209, EC 1.2.1.104). Catalysed by pyruvate dehydrogenase E1 component subunit alpha: pdhA (FAY22_07775); pyruvate dehydrogenase E1 component subunit beta: FAY22_07770; pyruvate dehydrogenase E1 component: aceE (FAY22_11990); dihydrolipoyl dehydrogenase: lpdA, FAY22_16550; pyruvate dehydrogenase E2 component (dihydrolipoyllysine-residue acetyltransferase): FAY22_07765, aceF (FAY22_11985).
  3-Methyl-2-oxobutanoic acid => 2-Methylpropanoyl-CoA. 3-Methyl-2-oxobutanoic acid + CoA + NAD+ <=> 2-Methylpropanoyl-CoA + CO2 + NADH + H+ (R01210, EC 1.2.1.25). Catalysed by dihydrolipoyl dehydrogenase: lpdA, FAY22_16550.
  2-Oxobutanoate <=> (S)-2-Aminobutanoate. (S)-2-Aminobutanoate + 2-Oxoglutarate <=> 2-Oxobutanoate + L-Glutamate (R10991, EC 2.6.1.42). Catalysed by branched-chain amino acid aminotransferase: FAY22_12860.
  (S)-3-Methyl-2-oxopentanoic acid => (S)-2-Methylbutanoyl-CoA. (S)-3-Methyl-2-oxopentanoic acid + CoA + NAD+ <=> (S)-2-Methylbutanoyl-CoA + CO2 + NADH + H+ (R03171, EC 1.2.1.25). Catalysed by dihydrolipoyl dehydrogenase: lpdA, FAY22_16550.
  alpha-Isopropylmalate => (2R,3S)-3-Isopropylmalate. (2R,3S)-3-Isopropylmalate <=> alpha-Isopropylmalate (R10170, EC 4.2.1.33). Catalysed by 3-isopropylmalate/(R)-2-methylmalate dehydratase large subunit: leuC; 3-isopropylmalate/(R)-2-methylmalate dehydratase small subunit: leuD.
  (2R,3S)-3-Isopropylmalate => 4-Methyl-2-oxopentanoate. (2R,3S)-3-Isopropylmalate + NAD+ <=> 4-Methyl-2-oxopentanoate + CO2 + NADH + H+ (R10052, EC 1.1.1.85). Catalysed by 3-isopropylmalate dehydrogenase: leuB.
  4-Methyl-2-oxopentanoate <=> L-Leucine. L-Leucine + 2-Oxoglutarate <=> 4-Methyl-2-oxopentanoate + L-Glutamate (R01090, EC 2.6.1.42). Catalysed by branched-chain amino acid aminotransferase: FAY22_12860.
  4-Methyl-2-oxopentanoate => 3-Methylbutanoyl-CoA. 4-Methyl-2-oxopentanoate + CoA + NAD+ <=> 3-Methylbutanoyl-CoA + CO2 + NADH + H+ (R01651, EC 1.2.1.25). Catalysed by dihydrolipoyl dehydrogenase: lpdA, FAY22_16550.
  L-Alanine <=> Pyruvate. L-Alanine + Glyoxylate <=> Pyruvate + Glycine (R00369, EC 2.6.1.-). Catalysed by 2-aminoadipate transaminase: FAY22_11780.
  2-(2'-Methylthio)ethylmalic acid <=> 3-(2'-Methylthio)ethylmalic acid (R08620, EC 4.2.1.170). Catalysed by 3-isopropylmalate/(R)-2-methylmalate dehydratase large subunit: leuC.
  Links 2-Oxo-5-methylthiopentanoic acid and Homomethionine. 2-Oxo-5-methylthiopentanoic acid + L-Amino acid <=> Homomethionine + 2-Oxo acid (R08622, EC 2.6.1.-). Catalysed by branched-chain amino acid aminotransferase: FAY22_12860.
  2-(3'-Methylthio)propylmalic acid <=> 3-(3'-Methylthio)propylmalic acid (R08624, EC 4.2.1.170). Catalysed by 3-isopropylmalate/(R)-2-methylmalate dehydratase large subunit: leuC.
  Links 2-Oxo-6-methylthiohexanoic acid and Dihomomethionine. 2-Oxo-6-methylthiohexanoic acid + L-Amino acid <=> Dihomomethionine + 2-Oxo acid (R08626, EC 2.6.1.-). Catalysed by branched-chain amino acid aminotransferase: FAY22_12860.
  2-(4'-Methylthio)butylmalic acid <=> 3-(4'-Methylthio)butylmalic acid (R08628, EC 4.2.1.170). Catalysed by 3-isopropylmalate/(R)-2-methylmalate dehydratase large subunit: leuC.
  2-(5'-Methylthio)pentylmalic acid <=> 3-(5'-Methylthio)pentylmalic acid (R08634, EC 4.2.1.170). Catalysed by 3-isopropylmalate/(R)-2-methylmalate dehydratase large subunit: leuC.
  2-(6'-Methylthio)hexylmalic acid <=> 3-(6'-Methylthio)hexylmalic acid (R08641, EC 4.2.1.170). Catalysed by 3-isopropylmalate/(R)-2-methylmalate dehydratase large subunit: leuC.
  2-(7'-Methylthio)heptylmalic acid <=> 3-(7'-Methylthio)heptylmalic acid (R08645, EC 4.2.1.170). Catalysed by 3-isopropylmalate/(R)-2-methylmalate dehydratase large subunit: leuC.

Modules complete in this genome
  Valine/isoleucine biosynthesis, pyruvate => valine / 2-oxobutanoate => isoleucine (M00019)
  Ornithine biosynthesis, glutamate => ornithine (M00028)
  Citrate cycle, first carbon oxidation, oxaloacetate => 2-oxoglutarate (M00010)
  Citrate cycle, second carbon oxidation, 2-oxoglutarate => oxaloacetate (M00011)
  Leucine biosynthesis, 2-oxoisovalerate => 2-oxoisocaproate (M00432)
  Pyruvate oxidation, pyruvate => acetyl-CoA (M00307)
